Transport [c, m] in Saccharomyces cerevisiae S288C
Subsystem of The Consensus Genome-Scale Metabolic Model of Yeast (cltorrealba/DC_dFBA_Zenteno), a genome-scale metabolic model of Saccharomyces cerevisiae S288C. It holds 131 reactions and 37 genes.

reaction | equation | compartment | EC | gene rule | PMID
3-hexaprenyl-4,5-dihydroxybenzoate transport | 3-hexaprenyl-4,5-dihydroxybenzoic acid [cytoplasm] <=> 3-hexaprenyl-4,5-dihydroxybenzoic acid [mitochondrion] | several | - | - | 11583838
ADP/ATP transporter | ADP [cytoplasm] + ATP [mitochondrion] <=> ADP [mitochondrion] + ATP [cytoplasm] | several | - | PET9 or AAC3 or AAC1 | 22672422, 7003152, 14998997
aspartate-glutamate transporter | L-aspartate [mitochondrion] + L-glutamate [cytoplasm] => L-aspartate [cytoplasm] + L-glutamate [mitochondrion] | several | - | AGC1 | 14622413
carnithine-acetylcarnithine carrier | (R)-carnitine [mitochondrion] + O-acetylcarnitine [cytoplasm] => (R)-carnitine [cytoplasm] + O-acetylcarnitine [mitochondrion] | several | - | CRC1 | -
coenzyme A transport | CoA [cytoplasm] => CoA [mitochondrion] | several | - | LEU5 | 11158296
CTP transport | CMP [mitochondrion] + CTP [cytoplasm] + H+ [cytoplasm] => CMP [cytoplasm] + CTP [mitochondrion] + H+ [mitochondrion] | several | - | RIM2 | 16844075
CTP/CMP antiport | CMP [mitochondrion] + CTP [cytoplasm] + 2 H+ [cytoplasm] => CMP [cytoplasm] + CTP [mitochondrion] + 2 H+ [mitochondrion] | several | - | RIM2 | 16194150
D-lactate transport | (R)-lactate [cytoplasm] + H+ [cytoplasm] => (R)-lactate [mitochondrion] + H+ [mitochondrion] | several | - | - | 14871487
D-lactate/pyruvate antiport | (R)-lactate [cytoplasm] + pyruvate [mitochondrion] <=> (R)-lactate [mitochondrion] + pyruvate [cytoplasm] | several | - | - | 14871487
pyruvate transport | H+ [cytoplasm] + pyruvate [cytoplasm] => H+ [mitochondrion] + pyruvate [mitochondrion] | several | - | (MPC1 and MPC3) or (MPC1 and MPC2) | 22628558
fadH2 transport | FADH2 [mitochondrion] => FADH2 [cytoplasm] | several | - | FLX1 | 8631763
GTP/GDP translocase | GDP [mitochondrion] + GTP [cytoplasm] + H+ [cytoplasm] => GDP [cytoplasm] + GTP [mitochondrion] + H+ [mitochondrion] | several | - | GGC1 | 14998997
iron (II) transport | iron(2+) [cytoplasm] => iron(2+) [mitochondrion] | several | - | MRS3 or MRS4 | 9660806
isopentenyl diphosphate transport | isopentenyl diphosphate [cytoplasm] <=> isopentenyl diphosphate [mitochondrion] | several | - | - | 11583838
L-glutamate transport | L-glutamate [cytoplasm] => L-glutamate [mitochondrion] | several | - | AGC1 | 14622413
L-lactate transport | (S)-lactate [cytoplasm] <=> (S)-lactate [mitochondrion] | several | - | JEN1 | 17761666
NAD transport | NAD [cytoplasm] => NAD [mitochondrion] | several | - | YEA6 or YIA6 | 16291748, 9169870
NAD transport | dAMP [mitochondrion] + NAD [cytoplasm] => dAMP [cytoplasm] + NAD [mitochondrion] | several | - | YIA6 | 16291748
NAD transport | AMP [mitochondrion] + NAD [cytoplasm] => AMP [cytoplasm] + NAD [mitochondrion] | several | - | YIA6 | 16291748
NAD transport | dGMP [mitochondrion] + NAD [cytoplasm] => dGMP [cytoplasm] + NAD [mitochondrion] | several | - | YIA6 | 16291748
ornithine transport | H+ [cytoplasm] + ornithine [mitochondrion] => H+ [mitochondrion] + ornithine [cytoplasm] | several | - | ORT1 | 10428783
oxaloacetate transport | H+ [cytoplasm] + oxaloacetate [cytoplasm] => H+ [mitochondrion] + oxaloacetate [mitochondrion] | several | - | OAC1 | -
pentaprenyl diphosphate transport | pentaprenyl diphosphate [cytoplasm] <=> pentaprenyl diphosphate [mitochondrion] | several | - | - | 11583838
phosphate transport | H+ [cytoplasm] + phosphate [cytoplasm] => H+ [mitochondrion] + phosphate [mitochondrion] | several | - | PIC2 or MIR1 | -
S-adenosyl-L-methionine transport | S-adenosyl-L-methionine [cytoplasm] <=> S-adenosyl-L-methionine [mitochondrion] | several | - | PET8 | 14609944
succinate transport | phosphate [mitochondrion] + succinate [cytoplasm] => phosphate [cytoplasm] + succinate [mitochondrion] | several | - | DIC1 | -
succinate-fumarate transport | fumarate [mitochondrion] + succinate [cytoplasm] => fumarate [cytoplasm] + succinate [mitochondrion] | several | - | SFC1 | 9395087
thiamine diphosphate transport | TDP [cytoplasm] => TDP [mitochondrion] | several | - | TPC1 | 12411483
UTP transport | FMN [mitochondrion] + H+ [cytoplasm] + UMP [mitochondrion] + UTP [cytoplasm] => FMN [cytoplasm] + H+ [mitochondrion] + UMP [cytoplasm] + UTP [mitochondrion] | several | - | RIM2 | 16844075
UTP/UMP antiport | 2 H+ [cytoplasm] + UMP [mitochondrion] + UTP [cytoplasm] => 2 H+ [mitochondrion] + UMP [cytoplasm] + UTP [mitochondrion] | several | - | RIM2 | 16194150
2-dehydro-3-deoxy-D-arabino-heptonate7-phohsphate transport | 7-phospho-2-dehydro-3-deoxy-D-arabino-heptonic acid [cytoplasm] <=> 7-phospho-2-dehydro-3-deoxy-D-arabino-heptonic acid [mitochondrion] | several | - | - | -
2-dehydropantoate transport | 2-dehydropantoate [cytoplasm] <=> 2-dehydropantoate [mitochondrion] | several | - | - | -
2-isopropylmalate transport | 2-isopropylmalate [cytoplasm] <=> 2-isopropylmalate [mitochondrion] | several | - | OAC1 | -
2-methyl-1-butanol transport | 2-methylbutanol [cytoplasm] <=> 2-methylbutanol [mitochondrion] | several | - | - | -
2-methylbutanal transport | 2-methylbutanal [cytoplasm] <=> 2-methylbutanal [mitochondrion] | several | - | - | -
2-methylpropanal transport | isobutyraldehyde [cytoplasm] <=> isobutyraldehyde [mitochondrion] | several | - | - | -
2-oxobutanoate transporter | 2-oxobutanoate [cytoplasm] <=> 2-oxobutanoate [mitochondrion] | several | - | AQR1 or JEN1 | -
2-phenylethanol transport | 2-phenylethanol [mitochondrion] <=> 2-phenylethanol [cytoplasm] | several | - | - | -
3-carboxy-4-methyl-2-oxopentanoate transport | (2S)-2-isopropyl-3-oxosuccinate [cytoplasm] <=> (2S)-2-isopropyl-3-oxosuccinate [mitochondrion] | several | - | - | -
3-methyl-2-oxopentanoate transport | (S)-3-methyl-2-oxopentanoate [cytoplasm] <=> (S)-3-methyl-2-oxopentanoate [mitochondrion] | several | - | - | -
3-methylbutanal transport | 3-methylbutanal [cytoplasm] <=> 3-methylbutanal [mitochondrion] | several | - | - | -
3-octaprenyl-4-hydroxybenzoate transport | 3-hexaprenyl-4-hydroxybenzoic acid [cytoplasm] <=> 3-hexaprenyl-4-hydroxybenzoic acid [mitochondrion] | several | - | - | -
4-aminobenzoate transport | 4-aminobenzoate [cytoplasm] <=> 4-aminobenzoate [mitochondrion] | several | - | - | -
4-aminobutanal transport | 4-aminobutanal [cytoplasm] <=> 4-aminobutanal [mitochondrion] | several | - | - | -
4-aminobutyrate transport | gamma-aminobutyrate [cytoplasm] <=> gamma-aminobutyrate [mitochondrion] | several | - | - | -
4-hydroxy-2-oxoglutarate transport | 4-hydroxy-2-oxoglutarate [cytoplasm] <=> 4-hydroxy-2-oxoglutarate [mitochondrion] | several | - | - | -
4-hydroxybenzoate transport | 4-hydroxybenzoate [cytoplasm] <=> 4-hydroxybenzoate [mitochondrion] | several | - | - | -
5-aminolevulinate transport | 5-aminolevulinate [cytoplasm] <=> 5-aminolevulinate [mitochondrion] | several | - | - | -
acetaldehyde transport | acetaldehyde [mitochondrion] <=> acetaldehyde [cytoplasm] | several | - | - | -
adenine transport | adenine [cytoplasm] <=> adenine [mitochondrion] | several | - | - | -
adenosine 3',5'-bisphosphate transport | adenosine 3',5'-bismonophosphate [cytoplasm] <=> adenosine 3',5'-bismonophosphate [mitochondrion] | several | - | MRX21 | -
arginine transport | H+ [cytoplasm] + L-arginine [cytoplasm] => H+ [mitochondrion] + L-arginine [mitochondrion] | several | - | RTC2 | 9874237
asparagine transport | L-asparagine [cytoplasm] => L-asparagine [mitochondrion] | several | - | GNP1 | -
CO2 transport | CO2 [cytoplasm] <=> CO2 [mitochondrion] | several | - | - | -
D-erythrose 4-phosphate transport | D-erythrose 4-phosphate [cytoplasm] <=> D-erythrose 4-phosphate [mitochondrion] | several | - | - | -
dhnpt transport | 7,8-dihydroneopterin [cytoplasm] <=> 7,8-dihydroneopterin [mitochondrion] | several | - | - | -
dihydrofolate transport | dihydrofolic acid [cytoplasm] <=> dihydrofolic acid [mitochondrion] | several | - | - | -
dihydropteroate transport | 7,8-dihydropteroate [cytoplasm] <=> 7,8-dihydropteroate [mitochondrion] | several | - | - | -
dihydroxyacetone phosphate transport | dihydroxyacetone phosphate [mitochondrion] <=> dihydroxyacetone phosphate [cytoplasm] | several | - | - | 22672422
ethanol transport, mitochondrial | ethanol [cytoplasm] <=> ethanol [mitochondrion] | several | - | - | -
farnesyl diphosphate transport | farnesyl diphosphate [cytoplasm] <=> farnesyl diphosphate [mitochondrion] | several | - | - | -
formate transport | formate [mitochondrion] => formate [cytoplasm] | several | - | - | -
glycerol-3-phosphate shuttle | glycerol 3-phosphate [cytoplasm] <=> glycerol 3-phosphate [mitochondrion] | several | - | - | 22672422
glycine transport | L-glycine [cytoplasm] <=> L-glycine [mitochondrion] | several | - | YMC1 | -
glycoaldehyde transport | glycolaldehyde [cytoplasm] <=> glycolaldehyde [mitochondrion] | several | - | - | -
guanine transport | guanine [cytoplasm] <=> guanine [mitochondrion] | several | - | - | -
guanosine transport | guanosine [cytoplasm] => guanosine [mitochondrion] | several | - | - | -
L-histidine transport, mitochondrial | L-histidine [cytoplasm] => L-histidine [mitochondrion] | several | - | RTC2 | -
hydroxymethylglutaryl-CoA transport | 3-hydroxy-3-methylglutaryl-CoA [cytoplasm] <=> 3-hydroxy-3-methylglutaryl-CoA [mitochondrion] | several | - | - | -
indole-3-acetaldehyde transport | indol-3-ylacetaldehyde [cytoplasm] <=> indol-3-ylacetaldehyde [mitochondrion] | several | - | - | -
indole-3-acetate transport | indole-3-acetate [cytoplasm] <=> indole-3-acetate [mitochondrion] | several | - | - | -
isoamyl alcohol transport | isoamylol [cytoplasm] <=> isoamylol [mitochondrion] | several | - | - | -
isobutyl alcohol transport | isobutanol [cytoplasm] <=> isobutanol [mitochondrion] | several | - | - | -
L-alanine transport | L-alanine [mitochondrion] => L-alanine [cytoplasm] | several | - | - | -
L-carnitine transport | (R)-carnitine [mitochondrion] => (R)-carnitine [cytoplasm] | several | - | CRC1 | -
L-erythro-4-hydroxyglutamate transport | erythro-4-hydroxy-L-glutamic acid [cytoplasm] <=> erythro-4-hydroxy-L-glutamic acid [mitochondrion] | several | - | - | -
L-isoleucine transport | L-isoleucine [mitochondrion] => L-isoleucine [cytoplasm] | several | - | - | -
L-proline transport | L-proline [cytoplasm] <=> L-proline [mitochondrion] | several | - | - | -
lysine transport | L-lysine [cytoplasm] => L-lysine [mitochondrion] | several | - | RTC2 | -
methionine transport | L-methionine [mitochondrion] => L-methionine [cytoplasm] | several | - | GNP1 | -
NH3 transport | ammonium [cytoplasm] <=> ammonium [mitochondrion] | several | - | - | -
O-acetylcarnintine transport into mitochondria | O-acetylcarnitine [cytoplasm] => O-acetylcarnitine [mitochondrion] | several | - | CRC1 | -
O2 transport | oxygen [cytoplasm] <=> oxygen [mitochondrion] | several | - | - | -
panthetheine 4'-phosphate transport | pantetheine 4'-phosphate [cytoplasm] <=> pantetheine 4'-phosphate [mitochondrion] | several | - | - | -
phenylacetaldehyde transport | phenylacetaldehyde [cytoplasm] <=> phenylacetaldehyde [mitochondrion] | several | - | - | -
phenylalanine transport | L-phenylalanine [cytoplasm] => L-phenylalanine [mitochondrion] | several | - | - | -
protoporphyrinogen IX transport | protoporphyrinogen [cytoplasm] <=> protoporphyrinogen [mitochondrion] | several | - | - | -
PRPP transport | PRPP [cytoplasm] <=> PRPP [mitochondrion] | several | - | - | -
pyrophosphate transport | diphosphate [cytoplasm] <=> diphosphate [mitochondrion] | several | - | - | -
quinolinate transport | quinolinate [cytoplasm] <=> quinolinate [mitochondrion] | several | - | - | -
riboflavin transport | riboflavin [cytoplasm] => riboflavin [mitochondrion] | several | - | - | -
S-adenosyl-L-homocysteine transport | S-adenosyl-L-homocysteine [cytoplasm] <=> S-adenosyl-L-homocysteine [mitochondrion] | several | - | - | -
serine transport | L-serine [cytoplasm] <=> L-serine [mitochondrion] | several | - | GNP1 | -
threonine transport | L-threonine [cytoplasm] => L-threonine [mitochondrion] | several | - | GNP1 | -
tryptophan transport | L-tryptophan [cytoplasm] => L-tryptophan [mitochondrion] | several | - | - | -
tryptophol transport | tryptophol [cytoplasm] <=> tryptophol [mitochondrion] | several | - | - | -
tyrosine transport | L-tyrosine [cytoplasm] => L-tyrosine [mitochondrion] | several | - | - | -
valine transport | L-valine [cytoplasm] <=> L-valine [mitochondrion] | several | - | - | -
water diffusion | H2O [cytoplasm] <=> H2O [mitochondrion] | several | - | - | -
proton leak | H+ [cytoplasm] => H+ [mitochondrion] | several | - | - | 22672422
heme a transport | heme a [mitochondrion] <=> heme a [cytoplasm] | several | - | - | -
Magnesium transporter MRS2, mitochondrial (RNA-splicing protein MRS2) | Mg(2+) [cytoplasm] <=> Mg(2+) [mitochondrion] | several | - | MRS2 or MFM1 | -
Iron-sulfur clusters transporter ATM1, mitochondrial | ATP [mitochondrion] + H2O [mitochondrion] + porphyrin [mitochondrion] <=> ADP [mitochondrion] + H+ [mitochondrion] + phosphate [mitochondrion] + porphyrin [cytoplasm] | several | - | ATM1 | -
N-acetyl-L-glutamate transport | N-acetyl-L-glutamate [cytoplasm] <=> N-acetyl-L-glutamate [mitochondrion] | several | - | - | -
nicotinate transport | H+ [cytoplasm] + nicotinate [cytoplasm] <=> H+ [mitochondrion] + nicotinate [mitochondrion] | several | - | - | -
propionyl-CoA transport | ATP [cytoplasm] + H2O [cytoplasm] + propionyl-CoA [cytoplasm] => ADP [mitochondrion] + H+ [mitochondrion] + phosphate [mitochondrion] + propionyl-CoA [mitochondrion] | several | - | - | -
oleate transport | oleate [cytoplasm] <=> oleate [mitochondrion] | several | - | - | -
L-glutamine transport | L-glutamine [cytoplasm] <=> L-glutamine [mitochondrion] | several | - | - | -
O-acetyl-L-serine transport | O-acetyl-L-serine [cytoplasm] <=> O-acetyl-L-serine [mitochondrion] | several | - | - | -
hydrogen sulfide transport | hydrogen sulfide [cytoplasm] <=> hydrogen sulfide [mitochondrion] | several | - | - | -
L-cysteinylglycine transport | H+ [cytoplasm] + L-cysteinylglycine [cytoplasm] <=> H+ [mitochondrion] + L-cysteinylglycine [mitochondrion] | several | - | - | -
thiosulfate transport | thiosulfate [cytoplasm] <=> thiosulfate [mitochondrion] | several | - | - | -
sulphite transport | sulphite [cytoplasm] <=> sulphite [mitochondrion] | several | - | - | -
ethyl hexanoate transport, mitochondrial | ethyl hexanoate [mitochondrion] <=> ethyl hexanoate [cytoplasm] | several | - | - | -
ethyl octanoate transport, mitochondrial | ethyl octanoate [mitochondrion] <=> ethyl octanoate [cytoplasm] | several | - | - | -
ethyl butanoate transport, mitochondrial | ethyl butanoate [mitochondrion] <=> ethyl butanoate [cytoplasm] | several | - | - | -
hexyl acetate transport, mitochondrial | hexyl acetate [mitochondrion] => hexyl acetate [cytoplasm] | several | - | - | -
ethyl decanoate transport, mitochondrial | ethyl decanoate [mitochondrion] => ethyl decanoate [cytoplasm] | several | - | - | -
ethyl acetate transport, mitochondrial | ethyl acetate [mitochondrion] => ethyl acetate [cytoplasm] | several | - | - | -
1-propyl alcohol transport, mitochondrial | propanol [mitochondrion] <=> propanol [cytoplasm] | several | - | - | -
methionol transport, mitochondrial | methionol [mitochondrion] <=> methionol [cytoplasm] | several | - | - | -
tyrosol transport, mitochondrial | tyrosol [mitochondrion] <=> tyrosol [cytoplasm] | several | - | - | -
ethyl propionate transport, mitochondrial | ethyl propionate [mitochondrion] <=> ethyl propionate [cytoplasm] | several | - | - | -
polyphosphate transport, c-m | H+ [cytoplasm] + polyphosphate [cytoplasm] <=> H+ [mitochondrion] + polyphosphate [mitochondrion] | several | - | - | -
2-oxoadipate and 2-oxoglutarate transport | 2-oxoadipic acid [mitochondrion] + 2-oxoglutarate [cytoplasm] <=> 2-oxoadipic acid [cytoplasm] + 2-oxoglutarate [mitochondrion] | several | - | ODC2 or ODC1 | 16844075, 11013234
AKG transporter, mitochonrial | 2-oxoglutarate [cytoplasm] + citrate [mitochondrion] <=> 2-oxoglutarate [mitochondrion] + citrate [cytoplasm] | several | - | YHM2 | 20371607
oxoglutarate/malate exchange | (S)-malate [cytoplasm] + 2-oxoglutarate [mitochondrion] => (S)-malate [mitochondrion] + 2-oxoglutarate [cytoplasm] | several | - | ODC2 or ODC1 | 16844075
citrate transport | (S)-malate [mitochondrion] + citrate [cytoplasm] <=> (S)-malate [cytoplasm] + citrate [mitochondrion] | several | - | CTP1 | -
malate transport | (S)-malate [cytoplasm] + phosphate [mitochondrion] => (S)-malate [mitochondrion] + phosphate [cytoplasm] | several | - | DIC1 | -
citrate transport | citrate [cytoplasm] + phosphoenolpyruvate [mitochondrion] <=> citrate [mitochondrion] + phosphoenolpyruvate [cytoplasm] | several | - | CTP1 | -
citrate transport | citrate [cytoplasm] + isocitrate [mitochondrion] <=> citrate [mitochondrion] + isocitrate [cytoplasm] | several | - | CTP1 | -

Genes: ODC2, ODC1, PET9, AAC3, AAC1, YHM2, AGC1, CRC1, CTP1, LEU5, RIM2, FLX1, GGC1, MRS3, MRS4, JEN1, DIC1, YEA6, YIA6, ORT1, OAC1, PIC2, MIR1, PET8, SFC1, TPC1, AQR1, MRX21, RTC2, GNP1, YMC1, MPC1, MPC3, MPC2, MRS2, MFM1, ATM1